One subsystem of BTH_iAH991_w_gprs_copy (wbryant/incognito), a genome-scale metabolic model of Bacteroides thetaiotaomicron VPI-5482: 3 reactions and 2 genes.
The model file names no subsystems; reactions are grouped by the subsystem or pathway that their identifiers have in BiGG, VMH, KEGG or MetaCyc, so a group may be only a fragment of its pathway.

1. myo-Inositol-1-phosphate synthase, EC 5.5.1.4
   D-Glucose 6-phosphate => 1D-myo-Inositol 1-phosphate  (cytoplasm)
   Genes: BT_1526

2. myo-inositol 3-phosphatase, EC 3.1.3.25
   H2O + 1D-myo-Inositol 3-phosphate => phosphate + myo-Inositol  (cytoplasm)
   Genes: BT_2801

3. myo-inositol 4-phosphatase, EC 3.1.3.25
   H2O + 1D-myo-Inositol 4-phosphate => phosphate + myo-Inositol  (cytoplasm)
   Genes: BT_2801

Genes: BT_1526, BT_2801

Subsystem: Inositol phosphate metabolism